Nitrogen cycle - Mesobacillus subterraneus
KEGG pathway msut01310
Organism: Mesobacillus subterraneus (Prokaryotes > Bacteria > Bacilli > Mesobacillus)
Projected from a reference pathway through KEGG orthologs, so not all of it need apply to this organism.
Class: Pathway map

## Dissimilatory nitrate reduction, nitrate => ammonia (module M00530, partly present)
(1) Nitrate => Nitrite. Reaction R00798 or R09497 or R03071. No gene is listed for this step.
(2) Nitrite => Ammonia. Ammonia + 3 NAD+ + 2 H2O <=> Nitrite + 3 NADH + 3 H+ (R00787, EC 1.7.1.4). Catalysed by nitrite reductase [NAD(P)H] small subunit: LC048_16925; nitrite reductase [NAD(P)H] large subunit: nirB (LC048_16930). Alternatively: Ammonia + 2 H2O + 6 Ferricytochrome c <=> Nitrite + 6 Ferrocytochrome c + 6 H+ (R05712, EC 1.7.2.2). Catalysed by nitrite reductase (cytochrome c-552): LC048_03255; cytochrome c nitrite reductase small subunit: LC048_03250.

## Further reactions
  Nitric oxide => Nitrous oxide. 2 Nitric oxide + 2 Ferrocytochrome c + 2 H+ <=> Nitrous oxide + 2 Ferricytochrome c + H2O (R00294, EC 1.7.2.5). Catalysed by nitric oxide reductase subunit B: LC048_06800.
  Nitrous oxide => Nitrogen. Nitrogen + 2 Ferricytochrome c + H2O <=> Nitrous oxide + 2 Ferrocytochrome c + 2 H+ (R02804, EC 1.7.2.4). Catalysed by nitrous-oxide reductase: nosZ (LC048_23625).
